One subsystem of SRR9274769.asm1 (Gibbons-Lab/2021_microbiome_course_data), a genome-scale metabolic model of an organism or community that the file does not name: 3 reactions and 2 genes.
The model file names no subsystems; reactions are grouped by the subsystem or pathway that their identifiers have in BiGG, VMH, KEGG or MetaCyc, so a group may be only a fragment of its pathway.

- Acetyl-CoA + H2O + 2,3,4,5-Tetrahydrodipicolinate <=> CoA + N-Acetyl-L-2-amino-6-oxopimelate in the cytosol. L-2,3,4,5-tetrahydrodipicolinate N2-acetyltransferase (EC 2.3.1.-, 2.3.1.89), no gene assigned. Rhea 13085, 13086; KEGG R04364; MetaNetX MNXR95864.
- L-Glutamate + N-Acetyl-L-2-amino-6-oxopimelate <=> 2-Oxoglutarate + N6-Acetyl-LL-2,6-diaminoheptanedioate in the cytosol. E N-acetyl-L,L-diaminopimelate aminotransferase (EC 2.6.1.-), encoded by k141_89_60. Rhea 25315, 25316; KEGG R04467; MetaNetX MNXR95434.
- H2O + N6-Acetyl-LL-2,6-diaminoheptanedioate <=> LL-2,6-Diaminoheptanedioate + Acetate in the cytosol. N-acetyl-L,L-diaminopimelate deacetylase (EC 3.5.1.47), encoded by k141_24_224. Rhea 20405, 20406; KEGG R02733; MetaNetX MNXR97140.

Subsystem: Lysine biosynthesis